Glycerophospholipid metabolism in Apilactobacillus kunkeei
Subsystem of KBase model GCF_001314945.1, a genome-scale metabolic model of Apilactobacillus kunkeei. It holds 38 reactions and 8 genes.
The model file names no subsystems; reactions are grouped by the subsystem or pathway that their identifiers have in BiGG, VMH, KEGG or MetaCyc, so a group may be only a fragment of its pathway.

1. Glycerophosphodiester phosphodiesterase (Glycerophosphoglycerol) (rxn08669_c0), EC 3.1.4.46
   H2O + Glycerophosphoglycerol -> H+ + Glycerol-3-phosphate + Glycerol  (cytosol)
   Genes: APS55_RS03295

2. sn-Glycerol-3-phosphate:NADP+ 2-oxidoreductase (rxn00612_c0), EC 1.1.1.94
   NADP + Glycerol-3-phosphate <-> NADPH + H+ + Glycerone-phosphate  (cytosol)
   Genes: APS55_RS00800
   KEGG R00844

3. sn-Glycerol-3-phosphate:NAD+ 2-oxidoreductase (rxn00611_c0), EC 1.1.1.8, 1.1.1.94
   NAD + Glycerol-3-phosphate <-> NADH + H+ + Glycerone-phosphate  (cytosol)
   Genes: APS55_RS00800
   KEGG R00842

4. glycerol-3-phosphate acyltransferase (C18:0) (rxn08551_c0), EC 2.3.1.15
   H+ + Glycerol-3-phosphate + Octadecanoyl-ACP -> ACP + 1-octadecanoyl-sn-glycerol 3-phosphate  (cytosol)
   Genes: APS55_RS06870 and APS55_RS06565

5. 1-octadecanoyl-sn-glycerol 3-phosphate O-acyltransferase (n-C18:0) (rxn08088_c0), EC 2.3.1.51
   2 H+ + Octadecanoyl-ACP + 1-octadecanoyl-sn-glycerol 3-phosphate -> ACP + 1,2-dioctadecanoyl-sn-glycerol 3-phosphate  (cytosol)
   Genes: APS55_RS05825

6. CDP-diacylglycerol synthetase (n-C18:0) (rxn08311_c0), EC 2.7.7.41
   CTP + 1,2-dioctadecanoyl-sn-glycerol 3-phosphate <-> PPi + H+ + CDP-1,2-dioctadecanoylglycerol  (cytosol)
   Genes: APS55_RS05875

7. Phosphatidylglycerol synthase (n-C18:0) (rxn09113_c0), EC 2.7.8.5
   Glycerol-3-phosphate + CDP-1,2-dioctadecanoylglycerol <-> CMP + Phosphatidylglycerophosphate dioctadecanoyl  (cytosol)
   Genes: APS55_RS07460

8. phosphatidylglycerol phosphate phosphatase (n-C18:0) (rxn09106_c0), EC 3.1.3.27
   H2O + Phosphatidylglycerophosphate dioctadecanoyl -> Phosphate + H+ + Phosphatidylglycerol dioctadecanoyl  (cytosol)

9. Phosphatidylserine syntase (n-C18:0) (rxn09210_c0), EC 2.7.8.8
   L-Serine + CDP-1,2-dioctadecanoylglycerol -> CMP + 2 H+ + phosphatidylserine dioctadecanoyl  (cytosol)

10. Phosphatidylserine decarboxylase (n-C18:0) (rxn09202_c0), EC 4.1.1.65
   2 H+ + phosphatidylserine dioctadecanoyl -> CO2 + phosphatidylethanolamine dioctadecanoyl  (cytosol)

11. diacylglycerol kinase (n-C18:0) (rxn08299_c0), EC 2.7.1.107
   ADP + 1,2-dioctadecanoyl-sn-glycerol 3-phosphate -> ATP + 1,2-Diacyl-sn-glycerol dioctadecanoyl  (cytosol)

12. Phosphatidylglycerol synthase (n-C16:0) (rxn09111_c0), EC 2.7.8.5
   Glycerol-3-phosphate + CDP-1,2-dihexadecanoylglycerol <-> CMP + Phosphatidylglycerophosphate dihexadecanoyl  (cytosol)
   Genes: APS55_RS07460

13. Phosphatidylglycerol synthase (n-C18:1) (rxn09114_c0), EC 2.7.8.5
   Glycerol-3-phosphate + CDP-1,2-dioctadec-11-enoylglycerol <-> CMP + Phosphatidylglycerophosphate dioctadec-11-enoyl  (cytosol)
   Genes: APS55_RS07460

14. glycerol-3-phosphate acyltransferase (C12:0) (rxn08546_c0), EC 2.3.1.15
   Glycerol-3-phosphate + Dodecanoyl-ACP -> ACP + 1-dodecanoyl-sn-glycerol 3-phosphate  (cytosol)
   Genes: APS55_RS06870 and APS55_RS06565

15. 1-tetradecanoyl-sn-glycerol 3-phosphate O-acyltransferase (n-C12:0) (rxn08083_c0), EC 2.3.1.51
   H+ + Dodecanoyl-ACP + 1-dodecanoyl-sn-glycerol 3-phosphate -> ACP + 1,2-didodecanoyl-sn-glycerol 3-phosphate  (cytosol)
   Genes: APS55_RS05825

16. CDP-diacylglycerol synthetase (n-C12:0) (rxn08306_c0), EC 2.7.7.41
   CTP + 1,2-didodecanoyl-sn-glycerol 3-phosphate <-> PPi + H+ + CDP-1,2-didodecanoylglycerol  (cytosol)
   Genes: APS55_RS05875

17. Phosphatidylglycerol synthase (n-C12:0) (rxn09108_c0), EC 2.7.8.5
   Glycerol-3-phosphate + CDP-1,2-didodecanoylglycerol <-> CMP + Phosphatidylglycerophosphate didodecanoyl  (cytosol)
   Genes: APS55_RS07460

18. glycerol-3-phosphate acyltransferase (C14:0) (rxn08547_c0), EC 2.3.1.15
   Glycerol-3-phosphate + Myristoyl-ACP -> ACP + 1-tetradecanoyl-sn-glycerol 3-phosphate  (cytosol)
   Genes: APS55_RS06870 and APS55_RS06565

19. 1-tetradecanoyl-sn-glycerol 3-phosphate O-acyltransferase (n-C14:0) (rxn08084_c0), EC 2.3.1.51
   H+ + Myristoyl-ACP + 1-tetradecanoyl-sn-glycerol 3-phosphate -> ACP + 1,2-ditetradecanoyl-sn-glycerol 3-phosphate  (cytosol)
   Genes: APS55_RS05825

20. CDP-diacylglycerol synthetase (n-C14:0) (rxn08307_c0), EC 2.7.7.41
   CTP + 1,2-ditetradecanoyl-sn-glycerol 3-phosphate <-> PPi + H+ + CDP-1,2-ditetradecanoylglycerol  (cytosol)
   Genes: APS55_RS05875

21. Phosphatidylglycerol synthase (n-C14:0) (rxn09109_c0), EC 2.7.8.5
   Glycerol-3-phosphate + CDP-1,2-ditetradecanoylglycerol <-> CMP + Phosphatidylglycerophosphate ditetradecanoyl  (cytosol)
   Genes: APS55_RS07460

22. glycerol-3-phosphate acyltransferase (C18:1) (rxn08552_c0), EC 2.3.1.15
   2 H+ + Glycerol-3-phosphate + Octadecenoyl-ACP -> ACP + 1-octadec-11-enoyl-sn-glycerol 3-phosphate  (cytosol)
   Genes: APS55_RS06870 and APS55_RS06565

23. 1-octadec-7-enoyl-sn-glycerol 3-phosphate O-acyltransferase (n-C18:1) (rxn08089_c0), EC 2.3.1.51
   H+ + Octadecenoyl-ACP + 1-octadec-11-enoyl-sn-glycerol 3-phosphate -> ACP + 1,2-dioctadec-11-enoyl-sn-glycerol 3-phosphate  (cytosol)
   Genes: APS55_RS05825

24. CDP-diacylglycerol synthetase (n-C18:1) (rxn08312_c0), EC 2.7.7.41
   CTP + 1,2-dioctadec-11-enoyl-sn-glycerol 3-phosphate <-> PPi + H+ + CDP-1,2-dioctadec-11-enoylglycerol  (cytosol)
   Genes: APS55_RS05875

25. Phosphatidylglycerol synthase (n-C14:1) (rxn09110_c0), EC 2.7.8.5
   Glycerol-3-phosphate + CDP-1,2-ditetradec-7-enoylglycerol <-> CMP + Phosphatidylglycerophosphate ditetradec-7-enoyl  (cytosol)
   Genes: APS55_RS07460

26. CTP:sn-glycerol-3-phosphate cytidylyltransferase (rxn00621_c0), EC 2.7.7.39
   CTP + Glycerol-3-phosphate <-> PPi + CDPglycerol  (cytosol)
   Genes: APS55_RS05245
   KEGG R00856

27. glycerol-3-phosphate acyltransferase (C14:1) (rxn08548_c0), EC 2.3.1.15
   2 H+ + Glycerol-3-phosphate + Tetradecenoyl-ACP -> ACP + 1-tetradec-7-enoyl-sn-glycerol 3-phosphate  (cytosol)
   Genes: APS55_RS06870 and APS55_RS06565

28. 1-tetradec-7-enoyl-sn-glycerol 3-phosphate O-acyltransferase (n-C14:1) (rxn08085_c0), EC 2.3.1.51
   H+ + Tetradecenoyl-ACP + 1-tetradec-7-enoyl-sn-glycerol 3-phosphate -> ACP + 1,2-ditetradec-7-enoyl-sn-glycerol 3-phosphate  (cytosol)
   Genes: APS55_RS05825

29. CDP-diacylglycerol synthetase (n-C14:1) (rxn08308_c0), EC 2.7.7.41
   CTP + 1,2-ditetradec-7-enoyl-sn-glycerol 3-phosphate <-> PPi + H+ + CDP-1,2-ditetradec-7-enoylglycerol  (cytosol)
   Genes: APS55_RS05875

30. glycerol-3-phosphate acyltransferase (C16:1) (rxn08550_c0), EC 2.3.1.15
   2 H+ + Glycerol-3-phosphate + Hexadecenoyl-ACP -> ACP + 1-hexadec-9-enoyl-sn-glycerol 3-phosphate  (cytosol)
   Genes: APS55_RS06870 and APS55_RS06565

31. 1-hexadec-7-enoyl-sn-glycerol 3-phosphate O-acyltransferase (n-C16:1) (rxn08087_c0), EC 2.3.1.51
   H+ + Hexadecenoyl-ACP + 1-hexadec-9-enoyl-sn-glycerol 3-phosphate -> ACP + 1,2-dihexadec-9-enoyl-sn-glycerol 3-phosphate  (cytosol)
   Genes: APS55_RS05825

32. CDP-diacylglycerol synthetase (n-C16:1) (rxn08310_c0), EC 2.7.7.41
   CTP + 1,2-dihexadec-9-enoyl-sn-glycerol 3-phosphate <-> PPi + H+ + CDP-1,2-dihexadec-9-enoylglycerol  (cytosol)
   Genes: APS55_RS05875

33. Phosphatidylglycerol synthase (n-C16:1) (rxn09112_c0), EC 2.7.8.5
   Glycerol-3-phosphate + CDP-1,2-dihexadec-9-enoylglycerol <-> CMP + Phosphatidylglycerophosphate dihexadec-9-enoyl  (cytosol)
   Genes: APS55_RS07460

34. glycerol-3-phosphate acyltransferase (C16:0) (rxn08549_c0), EC 2.3.1.15
   2 H+ + Glycerol-3-phosphate + Palmitoyl-ACP -> ACP + 1-hexadecanoyl-sn-glycerol 3-phosphate  (cytosol)
   Genes: APS55_RS06870 and APS55_RS06565

35. 1-hexadecanoyl-sn-glycerol 3-phosphate O-acyltransferase (n-C16:0) (rxn08086_c0), EC 2.3.1.51
   H+ + Palmitoyl-ACP + 1-hexadecanoyl-sn-glycerol 3-phosphate -> ACP + 1,2-dihexadecanoyl-sn-glycerol 3-phosphate  (cytosol)
   Genes: APS55_RS05825

36. CDP-diacylglycerol synthetase (n-C16:0) (rxn08309_c0), EC 2.7.7.41
   CTP + 1,2-dihexadecanoyl-sn-glycerol 3-phosphate <-> PPi + H+ + CDP-1,2-dihexadecanoylglycerol  (cytosol)
   Genes: APS55_RS05875

37. sn-Glycero-3-phosphocholine glycerophosphohydrolase (rxn00758_c0), EC 3.1.4.2, 3.1.4.46
   H2O + Glycerophosphocholine -> H+ + Glycerol-3-phosphate + Choline  (cytosol)
   Genes: APS55_RS03295
   KEGG R01030

38. sn-Glycero-3-phosphoethanolamine glycerophosphohydrolase (rxn01073_c0), EC 3.1.4.2, 3.1.4.46
   H2O + Glycerophosphoethanolamine -> H+ + Glycerol-3-phosphate + Aminoethanol  (cytosol)
   Genes: APS55_RS03295
   KEGG R01470